AGORA2 Haemophilus parainfluenzae T3T1: Ubiquinone and other terpenoid-quinone biosynthesis
Organism: Haemophilus parainfluenzae T3T1
19 reactions and 10 genes.
Reactions are grouped by the subsystem they have in other AGORA2 strains.

1. Hydroxybenzoate octaprenyltransferase, EC 2.5.1.39
   4-hydroxybenzoate + all-trans-Octaprenyl diphosphate => 3-Octaprenyl-4-hydroxybenzoate + Diphosphate  (cytoplasm)

2. Octaprenyl-hydroxybenzoate decarboxylase, EC 4.1.1.-
   3-Octaprenyl-4-hydroxybenzoate + H+ => 2-Octaprenylphenol + CO2  (cytoplasm)

3. 2-Octaprenylphenol hydroxylase (anaerobic)
   2-Octaprenylphenol + 2 ATP + 3 H2O + NAD+ => 2-Octaprenyl-6-hydroxyphenol + 2 ADP + 3 H+ + NADH + 2 phosphate  (cytoplasm)

4. 2-octaprenyl-6-hydroxyphenol methylase, EC 2.1.1.222, 2.1.1.64
   2-Octaprenyl-6-hydroxyphenol + S-Adenosyl-L-methionine => 2-Octaprenyl-6-methoxyphenol + S-Adenosyl-L-homocysteine + H+  (cytoplasm)

5. 2-octaprenyl-6-methoxyphenol hydroxylase (anaerobic), EC 1.14.13.-
   2-Octaprenyl-6-methoxyphenol + 2 ATP + 3 H2O + NAD+ => 2-Octaprenyl-6-methoxy-1,4-benzoquinol + 2 ADP + 3 H+ + NADH + 2 phosphate  (cytoplasm)

6. 2-Octaprenyl-6-methoxy-benzoquinol methylase, EC 2.1.1.201
   2-Octaprenyl-6-methoxy-1,4-benzoquinol + S-Adenosyl-L-methionine => 2-Octaprenyl-3-methyl-6-methoxy- 1,4-benzoquinol + S-Adenosyl-L-homocysteine + H+  (cytoplasm)

7. 2-Octaprenyl-3-methyl-6-methoxy-1,4-benzoquinol hydroxylase (anaerobic), EC 1.14.13.-
   2-Octaprenyl-3-methyl-6-methoxy- 1,4-benzoquinol + 2 ATP + 3 H2O + NAD+ => 2-Octaprenyl-3-methyl-5-hydroxy-6-methoxy-1,4-benzoquinol + 2 ADP + 3 H+ + NADH + 2 phosphate  (cytoplasm)

8. 3-Dimethylubiquinonol 3-methyltransferase, EC 2.1.1.64
   2-Octaprenyl-3-methyl-5-hydroxy-6-methoxy-1,4-benzoquinol + S-Adenosyl-L-methionine => S-Adenosyl-L-homocysteine + H+ + Ubiquinol-8  (cytoplasm)

9. S-adenosylmethione:2-demthylmenaquinone methyltransferase (menaquinone 8)
   2-Demethylmenaquinone 8 + S-Adenosyl-L-methionine <=> S-Adenosyl-L-homocysteine + H+ + Menaquinone 8  (cytoplasm)
   Genes: g.3441.peg.594

10. 2-heptaprenyl-1,4-naphthoquinone methyltransferase (EC 2.1.1.163), EC 2.1.1.-
   S-Adenosyl-L-methionine + Demethylphylloquinone <=> S-Adenosyl-L-homocysteine + H+ + phylloquinone  (cytoplasm)
   Genes: g.3441.peg.594

11. isochorismate synthase, EC 5.4.99.6
   chorismate <=> Isochorismate  (cytoplasm)
   Genes: 862965.3.92.peg

12. 2-succinyl-5-enolpyruvyl-6-hydroxy-3-cyclohexene-1-carboxylic-acid synthase, EC 2.2.1.9
   2-Oxoglutarate + H+ + Isochorismate => 2-Succinyl-5-enolpyruvyl-6-hydroxy-3-cyclohexene-1-carboxylate + CO2  (cytoplasm)
   Genes: 862965.3.91.peg

13. 2-succinyl-6-hydroxy-2,4-cyclohexadiene-1-carboxylate synthase, EC 4.2.99.20
   2-Succinyl-5-enolpyruvyl-6-hydroxy-3-cyclohexene-1-carboxylate => 2-Succinyl-6-hydroxy-2,4-cyclohexadiene-1-carboxylate + Pyruvate  (cytoplasm)
   Genes: 862965.3.89.peg

14. O-succinylbenzoate-CoA synthase, EC 4.2.1.-
   2-Succinyl-6-hydroxy-2,4-cyclohexadiene-1-carboxylate => H2O + o-Succinylbenzoate  (cytoplasm)
   Genes: 862965.3.887.peg

15. o-succinylbenzoate-CoA ligase, EC 6.2.1.26
   ATP + CoA + o-Succinylbenzoate => AMP + Diphosphate + O-Succinylbenzoyl-CoA  (cytoplasm)
   Genes: 862965.3.1903.peg

16. 1,4-dihydroxy-2-naphthoyl-CoA synthase
   H+ + O-Succinylbenzoyl-CoA => 1,4-Dihydroxy-2-naphthoyl-CoA + H2O  (cytoplasm)
   Genes: 862965.3.peg.886

17. 1,4-dihydroxy-2-naphthoyl-CoA hydrolase
   1,4-Dihydroxy-2-naphthoyl-CoA + H2O => CoA + 1,4-Dihydroxy-2-naphthoate + H+  (cytoplasm)
   Genes: 862965.3.1961.peg

18. 1,4-dihydroxy-2-naphthoate octaprenyltransferase
   1,4-Dihydroxy-2-naphthoate + all-trans-Octaprenyl diphosphate => 2-Demethylmenaquinone 8 + CO2 + H+ + Diphosphate  (cytoplasm)
   Genes: 862965.3.909.peg

19. naphthoate synthase, EC 4.1.3.36
   O-Succinylbenzoyl-CoA => CoA + 1,4-Dihydroxy-2-naphthoate  (cytoplasm)
   Genes: 862965.3.886.peg

Genes: g.3441.peg.594, 862965.3.909.peg, 862965.3.peg.886, 862965.3.92.peg, 862965.3.1961.peg, 862965.3.886.peg, 862965.3.91.peg, 862965.3.89.peg, 862965.3.1903.peg, 862965.3.887.peg